Path2Models BMID000000141426: Biosynthesis of unsaturated fatty acids
Organism: Shewanella denitrificans (strain OS217 / ATCC BAA-1090 / DSM 15013)
15 reactions and 16 genes.
The model assigns no subsystems; reactions are grouped by the KEGG pathway of their KEGG reaction, so a group may be only a fragment of its pathway. Arrows are two-way because the pipeline did not curate directions.

reaction | equation | compartment | EC | gene rule | PMID
R07764 | H2O + (2E)-Octadecenoyl-[acp] <-> 3-Hydroxyoctadecanoyl-[acp] | intracellular | 4.2.1.134 | Sden_1565 | -
R07763 | H(+) + 3-Oxostearoyl-[acp] + NADPH <-> 3-Hydroxyoctadecanoyl-[acp] + NADP(+) | intracellular | 1.1.1.100 | Sden_1937 or Sden_2293 or Sden_3106 | -
R07759 | H(+) + 3-oxooctadecanoyl-CoA(4-) + NADPH <-> 3-hydroxyoctadecanoyl-CoA(4-) + NADP(+) | intracellular | 1.1.1.-, 1.1.1.211, 1.1.1.330 | Sden_1937 or Sden_2293 or Sden_3106 | -
R07760 | H2O + trans-2-octadecenoyl-CoA(4-) <-> 3-hydroxyoctadecanoyl-CoA(4-) | intracellular | 4.2.1.-, 4.2.1.134, 4.2.1.17, 4.2.1.74 | - | -
R07762 | CO(2) + 3-Oxostearoyl-[acp] + holo-[acyl-carrier protein] <-> carboxyacetyl-[acyl-carrier protein] + palmitoyl-[acyl-carrier protein] | intracellular | 2.3.1.179, 2.3.1.199, 2.3.1.41 | Sden_2291 or Sden_1482 | -
R07951 | H2O + (2E,6Z,9Z,12Z,15Z,18Z)-Tetracosahexa-2,6,9,12,15,18-enoyl-CoA <-> (6Z,9Z,12Z,15Z,18Z)-3-Hydroxytetracosapenta-6,9,12,15,18-enoyl-CoA | intracellular | 4.2.1.- | Sden_0015 or Sden_1530 | -
Stearoyl-CoA hydrolase | H2O + stearoyl-CoA(4-) <-> H(+) + CoA + stearate | intracellular | 3.1.2.2, 3.1.2.20 | Sden_1670 or Sden_2368 | -
Palmitoyl-CoA hydrolase | H2O + palmitoyl-CoA <-> H(+) + palmitate + CoA | intracellular | 3.1.2.2, 3.1.2.22 | Sden_1670 or Sden_2368 or Sden_0072 or Sden_1625 or Sden_2934 or MetaCyc_GHKQ_1730_MONOMER | -
Acyl-[acyl-carrier-protein],hydrogen-donor:oxygen oxidoreductase | Oleoyl-[acyl-carrier protein] + 2 H2O + an oxidized electron acceptor <-> Octadecanoyl-[acyl-carrier protein] + AH2 + dioxygen | intracellular | 1.14.19.2 | Sden_0229 | -
steroyl-CoA,hydrogen-donor:oxygen oxidoreductase | 2 H(+) + 2 ferrocytochrome b5 + stearoyl-CoA(4-) + dioxygen <-> 2 ferricytochrome b5 + 2 H2O + oleoyl-CoA(4-) | intracellular | 1.14.19.1 | Sden_0229 or MetaCyc_GHKQ_235_MONOMER | -
Oleoyl-CoA hydrolase | H2O + oleoyl-CoA(4-) <-> H(+) + CoA + oleate | intracellular | 3.1.2.-, 3.1.2.2, 3.1.2.20 | Sden_1670 or Sden_2368 | -
R07935 | H2O + (2E,6Z,9Z,12Z,15Z,18Z,21Z)-Tetracosahepta-2,6,9,12,15,18,21-enoyl- CoA <-> (6Z,9Z,12Z,15Z,18Z,21Z)-3-Hydroxytetracosahexa-6,9,12,15,18,21- enoyl-CoA | intracellular | 4.2.1.-, 4.2.1.74 | Sden_0015 or Sden_1530 | -
Icosanoyl-CoA hydrolase | H(+) + CoA + arachidate <-> icosanoyl-CoA(4-) + H2O | intracellular | 3.1.2.2 | MetaCyc_GHKQ_1730_MONOMER | -
R08179 | H(+) + CoA + all-cis-5,8,11,14,17-icosapentaenoate <-> eicosapentaenoyl-CoA + H2O | intracellular | 3.1.2.2 | MetaCyc_GHKQ_1730_MONOMER | -
R08182 | H(+) + CoA + all-cis-icosa-8,11,14-trienoate <-> dihomo γ-linolenoyl-CoA + H2O | intracellular | 3.1.2.2 | MetaCyc_GHKQ_1730_MONOMER | -